Glyoxylate Metabolism in Escherichia coli (genome 562.54942)
Subsystem of BiGGr 562_54942, a genome-scale metabolic model of Escherichia coli (genome 562.54942). It holds 5 reactions and 4 genes.
The model file names no subsystems; reactions are grouped by the subsystem or pathway that their identifiers have in BiGG, VMH, KEGG or MetaCyc, so a group may be only a fragment of its pathway.

- ATP(4-) + D-glycerate -> 3-phosphonato-D-glycerate(3-) + ADP(3-) + hydron in the cytosol. glycerate kinase (EC 2.7.1.31), encoded by ECAGCDON_00411.
- 2 glyoxylate + hydron -> 2-hydroxy-3-oxopropanoate + CO2 in the cytosol. glyoxalate carboligase (EC 4.1.1.47), encoded by ECAGCDON_00405.
- glyoxylate + hydron + NADH(2-) -> glycolate + NAD(1-) in the cytosol. Glycolate dehydrogenase (NAD) (EC 1.1.1.26, 1.1.1.29, 1.1.1.79), encoded by ECAGCDON_03466 or ECAGCDON_00935.
- glyoxylate + hydron + NADPH(4-) -> glycolate + NADP(3-) in the cytosol. Glycolate dehydrogenase (NADP) (EC 1.1.1.79), encoded by ECAGCDON_00935 or ECAGCDON_03466.
- dehydroglycinate + H2O + hydron -> glyoxylate + ammonium in the cytosol. Dehydroglycine Hydratase, spontaneous (no gene).

Genes: ECAGCDON_00405, ECAGCDON_03466, ECAGCDON_00935, ECAGCDON_00411